One subsystem of Path2Models BMID000000142059, a genome-scale metabolic model of Pseudomonas putida ND6: 30 reactions and 23 genes.
The model assigns no subsystems; reactions are grouped by the KEGG pathway of their KEGG reaction, so a group may be only a fragment of its pathway. Arrows are two-way because the pipeline did not curate directions.

1. Palmitoyl-CoA:oxygen 2-oxidoreductase, EC 1.3.3.6, 1.3.8.7, 1.3.8.8, 1.3.8.9, 1.3.99.-, 1.3.99.13, 1.3.99.3
   H(+) + palmitoyl-CoA + FAD <=> H(+) + FADH2 + (E)-hexadec-2-enoyl-CoA  (intracellular)
   Genes: YSA_01954

2. (S)-3-Hydroxyhexadecanoyl-CoA hydro-lyase, EC 4.2.1.17, 4.2.1.74
   H2O + (E)-hexadec-2-enoyl-CoA <=> (S)-3-hydroxypalmitoyl-CoA  (intracellular)
   Genes: YSA_01349 or YSA_01503 or YSA_02060 or YSA_08722 or YSA_10797

3. (S)-3-Hydroxyhexadecanoyl-CoA:NAD+ oxidoreductase, EC 1.1.1.211, 1.1.1.35
   H(+) + NADH(2-) + 3-oxopalmitoyl-CoA(4-) <=> NAD(+) + (S)-3-hydroxypalmitoyl-CoA  (intracellular)
   Genes: YSA_01503

4. (S)-3-Hydroxybutanoyl-CoA:NAD+ oxidoreductase, EC 1.1.1.157, 1.1.1.211, 1.1.1.35
   H(+) + NADH(2-) + acetoacetyl-CoA(4-) <=> (S)-3-hydroxybutanoyl-CoA(4-) + NAD(+)  (intracellular)
   Genes: YSA_01503 or YSA_05609 or YSA_09374 or YSA_10793

5. (S)-3-Hydroxybutanoyl-CoA hydro-lyase, EC 4.2.1.-, 4.2.1.116, 4.2.1.17, 4.2.1.55
   H2O + crotonoyl-CoA(4-) <=> (S)-3-hydroxybutanoyl-CoA(4-)  (intracellular)
   Genes: YSA_01349 or YSA_01503 or YSA_02060 or YSA_08722 or YSA_10797

6. (S)-3-Hydroxybutanoyl-CoA 3-epimerase, EC 5.1.2.3
   (R)-3-hydroxybutanoyl-CoA(4-) <=> (S)-3-hydroxybutanoyl-CoA(4-)  (intracellular)
   Genes: YSA_01503

7. (S)-hydroxyhexanoyl-CoA:NAD+ oxidoreductase, EC 1.1.1.211, 1.1.1.35
   H(+) + NADH(2-) + 3-oxohexanoyl-CoA <=> (S)-3-hydroxyhexanoyl-CoA + NAD(+)  (intracellular)
   Genes: YSA_01503

8. (S)-Hydroxyhexanoyl-CoA hydro-lyase, EC 4.2.1.-, 4.2.1.17, 4.2.1.74
   H2O + trans-hex-2-enoyl-CoA <=> (S)-3-hydroxyhexanoyl-CoA  (intracellular)
   Genes: YSA_01349 or YSA_01503 or YSA_02060 or YSA_08722 or YSA_10797

9. (S)-hydroxyoctanoyl-CoA:NAD+ oxidoreductase, EC 1.1.1.211, 1.1.1.35
   H(+) + NADH(2-) + 3-oxooctanoyl-CoA <=> (S)-3-hydroxyoctanoyl-CoA + NAD(+)  (intracellular)
   Genes: YSA_01503

10. (S)-Hydroxyoctanoyl-CoA hydro-lyase, EC 4.2.1.17, 4.2.1.74
   H2O + trans-oct-2-enoyl-CoA <=> (S)-3-hydroxyoctanoyl-CoA  (intracellular)
   Genes: YSA_01349 or YSA_01503 or YSA_02060 or YSA_08722 or YSA_10797

11. (S)-hydroxydecanoyl-CoA:NAD+ oxidoreductase, EC 1.1.1.211, 1.1.1.35
   H(+) + NADH(2-) + 3-oxodecanoyl-CoA <=> (S)-3-hydroxydecanoyl-CoA + NAD(+)  (intracellular)
   Genes: YSA_01503

12. (S)-Hydroxydecanoyl-CoA hydro-lyase, EC 4.2.1.17, 4.2.1.74
   H2O + trans-dec-2-enoyl-CoA <=> (S)-3-hydroxydecanoyl-CoA  (intracellular)
   Genes: YSA_01349 or YSA_01503 or YSA_02060 or YSA_08722 or YSA_10797

13. rubredoxin:NAD+ oxidoreductase, EC 1.18.1.1, 1.18.1.3, 1.18.1.4
   H(+) + 2 a reduced rubredoxin + NAD(+) <=> NADH(2-) + 2 an oxidized rubredoxin  (intracellular)
   Genes: YSA_04864

14. (S)-3-hydroxydodecanoyl-CoA:NAD+ oxidoreductase, EC 1.1.1.211, 1.1.1.35
   H(+) + NADH(2-) + 3-oxolauroyl-CoA <=> (S)-3-hydroxylauroyl-CoA + NAD(+)  (intracellular)
   Genes: YSA_01503

15. (S)-3-Hydroxydodecanoyl-CoA hydro-lyase, EC 4.2.1.17, 4.2.1.74
   H2O + trans-dodec-2-enoyl-CoA(4-) <=> (S)-3-hydroxylauroyl-CoA  (intracellular)
   Genes: YSA_01349 or YSA_01503 or YSA_02060 or YSA_08722 or YSA_10797

16. primary_alcohol:NAD+ oxidoreductase, EC 1.1.1.1, 1.1.1.71
   H(+) + NADH(2-) + aldehyde <=> NAD(+) + a primary alcohol  (intracellular)
   Genes: YSA_02538 or YSA_09230

17. (S)-3-Hydroxytetradecanoyl-CoA:NAD+ oxidoreductase, EC 1.1.1.211, 1.1.1.35
   H(+) + NADH(2-) + 3-oxotetradecanoyl-CoA <=> (S)-3-hydroxytetradecanoyl-CoA + NAD(+)  (intracellular)
   Genes: YSA_01503

18. (S)-3-Hydroxytetradecanoyl-CoA hydro-lyase, EC 4.2.1.17, 4.2.1.74
   H2O + trans-tetradec-2-enoyl-CoA <=> (S)-3-hydroxytetradecanoyl-CoA  (intracellular)
   Genes: YSA_01349 or YSA_01503 or YSA_02060 or YSA_08722 or YSA_10797

19. Aldehyde:NAD+ oxidoreductase, EC 1.2.1.3, 1.2.1.5
   H2O + aldehyde + NAD(+) <=> 2 H(+) + NADH(2-) + fatty acid anion  (intracellular)
   Genes: YSA_04641 or YSA_09693

20. Tetradecanoyl-CoA:(acceptor) 2,3-oxidoreductase, EC 1.3.3.6, 1.3.8.7, 1.3.8.8, 1.3.8.9, 1.3.99.-, 1.3.99.13, 1.3.99.3
   H(+) + myristoyl-CoA(4-) + FAD <=> H(+) + FADH2 + trans-tetradec-2-enoyl-CoA  (intracellular)
   Genes: YSA_01954

21. Lauroyl-CoA:(acceptor) 2,3-oxidoreductase, EC 1.3.3.6, 1.3.8.7, 1.3.8.8, 1.3.99.-, 1.3.99.13, 1.3.99.3
   H(+) + lauroyl-CoA(4-) + FAD <=> H(+) + FADH2 + trans-dodec-2-enoyl-CoA(4-)  (intracellular)
   Genes: YSA_01954

22. Decanoyl-CoA:(acceptor) 2,3-oxidoreductase, EC 1.3.3.6, 1.3.8.7, 1.3.8.8, 1.3.99.-, 1.3.99.13, 1.3.99.3
   H(+) + FADH2 + trans-dec-2-enoyl-CoA <=> H(+) + decanoyl-CoA + FAD  (intracellular)
   Genes: YSA_01954

23. Octanoyl-CoA:oxygen 2-oxidoreductase, EC 1.3.3.6, 1.3.8.7, 1.3.8.8, 1.3.99.-, 1.3.99.13, 1.3.99.3
   H(+) + octanoyl-CoA(4-) + FAD <=> H(+) + FADH2 + trans-oct-2-enoyl-CoA  (intracellular)
   Genes: YSA_01954

24. Hexanoyl-CoA:(acceptor) 2,3-oxidoreductase, EC 1.3.3.6, 1.3.8.1, 1.3.8.7, 1.3.8.8, 1.3.99.-, 1.3.99.13, 1.3.99.2, 1.3.99.3
   H(+) + FADH2 + trans-hex-2-enoyl-CoA <=> H(+) + hexanoyl-CoA + FAD  (intracellular)
   Genes: YSA_01954

25. Butanoyl-CoA:oxygen 2-oxidoreductase, EC 1.3.3.6, 1.3.8.1, 1.3.8.7, 1.3.99.-, 1.3.99.2, 1.3.99.3
   H(+) + crotonoyl-CoA(4-) + FADH2 <=> H(+) + butanoyl-CoA + FAD  (intracellular)
   Genes: YSA_01954

26. butanoyl-CoA:acetyl-CoA C-butanoyltransferase, EC 2.3.1.155, 2.3.1.16, 2.3.1.9
   CoA + 3-oxohexanoyl-CoA <=> acetyl-CoA(4-) + butanoyl-CoA  (intracellular)
   Genes: YSA_01353 or YSA_01683 or YSA_03210 or YSA_06186 or YSA_09377 or YSA_10981

27. Acetyl-CoA:acetyl-CoA C-acetyltransferase, EC 2.3.1.16, 2.3.1.9
   CoA + acetoacetyl-CoA(4-) <=> 2 acetyl-CoA(4-)  (intracellular)
   Genes: YSA_01353 or YSA_01683 or YSA_03210 or YSA_06186 or YSA_09377 or YSA_10981

28. cis,cis-3,6-Dodecadienoyl-CoA delta3-cis-delta2-trans-isomerase, EC 5.3.3.8
   trans,cis-Lauro-2,6-dienoyl-CoA <=> cis,cis-3,6-Dodecadienoyl-CoA  (intracellular)
   Genes: YSA_01503

29. Glutaryl-CoA:(acceptor) 2,3-oxidoreductase (decarboxylating), EC 1.3.8.6, 1.3.99.7
   H(+) + CO(2) + crotonoyl-CoA(4-) + FADH2 <=> 2 H(+) + glutaryl-CoA(5-) + FAD  (intracellular)
   Genes: YSA_05283

30. Palmitate:CoA ligase (AMP-forming), EC 6.2.1.12, 6.2.1.3
   diphosphate(3-) + AMP + palmitoyl-CoA <=> palmitate + CoA + ATP  (intracellular)
   Genes: YSA_07794 or YSA_07799

Subsystem: Fatty acid degradation